SR_RA (itsamit/BovineGut): Polycyclic aromatic hydrocarbon degradation
Organism: an organism or community that the file does not name
5 reactions and 3 genes.
The model file names no subsystems; reactions are grouped by the subsystem or pathway that their identifiers have in BiGG, VMH, KEGG or MetaCyc, so a group may be only a fragment of its pathway.

1. rxn03921 (rxn03921_c0sr), EC 1.2.1.-
   1-Hydroxy-2-naphthaldehyde + H2O + NAD ⇌ 1-Hydroxy-2-naphthoate + NADH + 2 H+  (c0sr)
   Genes: fig|6666666.1104745.peg.569

2. rxn07609 (rxn07609_c0sr), EC 3.7.1.-
   2-Hydroxy-6-oxo-6-(2-carboxyphenyl)-hexa-2,4-dienoate + H2O ⇌ Phthalate + H+ + Oxopent-4-enoate  (c0sr)
   Genes: fig|6666666.1104745.peg.1707

3. 2 formylbenzoate NAD plus oxidoreductase (rxn03915_c0sr), EC 1.2.1.78
   o-Formylbenzoic acid + H2O + NAD ⇌ NADH + 2 H+ + Phthalate  (c0sr)
   Genes: fig|6666666.1104745.peg.569

4. rxn03921 (rxn03921_c0ra), EC 1.2.1.-
   1-Hydroxy-2-naphthaldehyde + H2O + NAD ⇌ 1-Hydroxy-2-naphthoate + NADH + 2 H+  (c0ra)
   Genes: fig|6666666.1104744.peg.2404

5. 2 formylbenzoate NAD plus oxidoreductase (rxn03915_c0ra), EC 1.2.1.78
   o-Formylbenzoic acid + H2O + NAD ⇌ Phthalate + NADH + 2 H+  (c0ra)
   Genes: fig|6666666.1104744.peg.2404